Lactobacillus plantarum strain Nizo2753 (Tjmoutinho/Lactobacillus): One carbon pool by folate
Organism: Lactiplantibacillus plantarum
11 reactions and 7 genes.
The model file names no subsystems; reactions are grouped by the subsystem or pathway that their identifiers have in BiGG, VMH, KEGG or MetaCyc, so a group may be only a fragment of its pathway.

- NADP + 5-Methyltetrahydrofolate <-> NADPH + H+ + 5-10-Methylenetetrahydrofolate in the cytosol. 5-methyltetrahydrofolate:NADP+ oxidoreductase (EC 1.5.1.20), encoded by 1590_._209_._peg_._695.
- NADP + 5-10-Methylenetetrahydrofolate <-> NADPH + 5-10-Methenyltetrahydrofolate in the cytosol. 5,10-methylenetetrahydrofolate:NADP+ oxidoreductase (EC 1.5.1.5), encoded by 1590_._209_._peg_._527 and 1590_._209_._peg_._527.
- H2O + 5-10-Methenyltetrahydrofolate <-> H+ + 10-Formyltetrahydrofolate in the cytosol. 5,10-Methenyltetrahydrofolate 5-hydrolase(decyclizing) (EC 3.5.4.9), encoded by 1590_._209_._peg_._369 or (1590_._209_._peg_._527 and 1590_._209_._peg_._527).
- ATP + Formate + Tetrahydrofolate <-> ADP + Phosphate + 10-Formyltetrahydrofolate in the cytosol. Formate:tetrahydrofolate ligase (ADP-forming) (EC 6.3.4.3), encoded by 1590_._209_._peg_._369.
- 2 H+ + Tetrahydrofolate + N-Formyl-GAR <-> H2O + 5-10-Methenyltetrahydrofolate + GAR in the cytosol. rxn03005 (EC 2.1.2.2), encoded by 1590_._209_._peg_._2554.
- H2O + 5-10-Methenyltetrahydrofolate <-> H+ + 5-Formyltetrahydrofolate in the cytosol. S-Aminomethyldihydrolipoylprotein:(6S)-tetrahydrofolate aminomethyltransferase (ammonia-forming) (EC 2.1.2.10), encoded by 1590_._209_._peg_._2554.
- L-Glutamate + 5-Formyltetrahydrofolate <-> H+ + Tetrahydrofolate + N-Formyl-L-glutamate in the cytosol. 5-Formyltetrahydrofolate:L-glutamate N-formiminotransferase (EC 2.1.2.5), encoded by 1590_._209_._peg_._511.
- NADP + Tetrahydrofolate <-> NADPH + H+ + Dihydrofolate in the cytosol. 5,6,7,8-Tetrahydrofolate:NADP+ oxidoreductase (EC 1.5.1.3), encoded by 1590_._209_._peg_._294.
- NADP + Dihydrofolate <-> NADPH + H+ + Folate in the cytosol. Dihydrofolate:NADP+ oxidoreductase (EC 1.5.1.3), encoded by 1590_._209_._peg_._294.
- ATP + 5-Formyltetrahydrofolate -> ADP + Phosphate + 5-10-Methenyltetrahydrofolate in the cytosol. 5-Formyltetrahydrofolate cyclo-ligase (ADP-forming) (EC 6.3.3.2), encoded by 1590_._209_._peg_._553.
- NAD + 5-Methyltetrahydrofolate <-> NADH + H+ + 5-10-Methylenetetrahydrofolate in the cytosol. 5-methyltetrahydrofolate:NAD+ oxidoreductase (EC 1.5.1.20), encoded by 1590_._209_._peg_._695.

Genes: 1590_._209_._peg_._695, 1590_._209_._peg_._527, 1590_._209_._peg_._511, 1590_._209_._peg_._369, 1590_._209_._peg_._553, 1590_._209_._peg_._2554, 1590_._209_._peg_._294